filtered-Reactions.tbl (DriesClose/Validation-PaRMMoSaHN): pyridoxal 5'-phosphate biosynthesis I
Organism: an organism or community that the file does not name
4 reactions and 5 genes.

- H2O + NAD + D-Erythrose4-phosphate ⇌ 2 H+ + NADH + 4-Phosphoerythronate in the cytosol. D-erythrose 4-phosphate:NAD+ oxidoreductase (EC 1.2.1.72), encoded by MAHDIM_03160 or MAHDIM_12715.
- 2-Oxoglutarate + phosphoserine ⇌ L-Glutamate + 3-Phosphonooxypyruvate in the cytosol. 3-Phosphoserine:2-oxoglutarate aminotransferase (EC 2.6.1.52), encoded by MAHDIM_03515.
- 2-Oxoglutarate + 4-(Phosphonooxy)-threonine ⇌ L-Glutamate + 2-Oxo-3-hydroxy-4-phosphobutanoate in the cytosol. O-Phospho-4-hydroxy-L-threonine:2-oxoglutarate aminotransferase (EC 2.6.1.52), encoded by MAHDIM_03515.
- H+ + Pyruvate + Glyceraldehyde3-phosphate → CO2 + 1-deoxy-D-xylulose5-phosphate in the cytosol. 1-Deoxy-D-xylulose-5-phosphate pyruvate-lyase (carboxylating) (EC 2.2.1.7, 4.1.3.37), encoded by MAHDIM_08040 or MAHDIM_09425.

Genes: MAHDIM_03160, MAHDIM_12715, MAHDIM_03515, MAHDIM_08040, MAHDIM_09425